Beta oxidation of even-chain fatty acids (mitochondrial) in Homo sapiens
Subsystem of blankName (saracardoso/Metabolic_Models), a genome-scale metabolic model of Homo sapiens. It holds 59 reactions and 13 genes.

- docosanoyl-CoA + FAD -> (2E)-docosenoyl-CoA + FADH2 in the mitochondria. MAR03107 (EC 1.3.8.7, 1.3.8.8, 1.3.8.9, 1.3.99.-), encoded by ACADVL or ACADL or ACADM or ACAD9.
- (2E)-docosenoyl-CoA + H2O -> 3-hydroxydocosanoyl-CoA in the mitochondria. MAR03108 (EC 4.2.1.17), encoded by HADHA and EHHADH and ECHS1.
- 3-hydroxydocosanoyl-CoA + NAD+ -> 3-oxodocosanoyl-CoA + H+ + NADH in the mitochondria. MAR03109 (EC 1.1.1.35, 1.1.1.211), encoded by HSD17B10 and HADHA and HADH.
- 3-oxodocosanoyl-CoA + CoA -> acetyl-CoA + eicosanoyl-CoA in the mitochondria. MAR03110 (EC 2.3.1.16, 1.1.1.211), encoded by HADHA and HADHB and ACAA2.
- eicosanoyl-CoA + FAD -> (2E)-eicosenoyl-CoA + FADH2 in the mitochondria. MAR03111 (EC 1.3.8.7, 1.3.8.8, 1.3.8.9, 1.3.99.-), encoded by ACADVL or ACADL or ACADM or ACAD9.
- (2E)-eicosenoyl-CoA + H2O -> 3-hydroxyeicosanoyl-CoA in the mitochondria. MAR03112 (EC 4.2.1.17), encoded by HADHA and EHHADH and ECHS1.
- 3-hydroxyeicosanoyl-CoA + NAD+ -> 3-oxoeicosanoyl-CoA + H+ + NADH in the mitochondria. MAR03113 (EC 1.1.1.35, 1.1.1.211), encoded by HSD17B10 and HADHA and HADH.
- 3-oxoeicosanoyl-CoA + CoA -> acetyl-CoA + stearoyl-CoA in the mitochondria. MAR03114 (EC 2.3.1.16, 1.1.1.211), encoded by HADHA and HADHB and ACAA2.
- FAD + stearoyl-CoA -> (2E)-octadecenoyl-CoA + FADH2 in the mitochondria. MAR03115 (EC 1.3.8.7, 1.3.8.8, 1.3.8.9, 1.3.99.-), encoded by ACADVL or ACADL or ACADM or ACAD9.
- (2E)-octadecenoyl-CoA + H2O -> 3-hydroxyoctadecanoyl-CoA in the mitochondria. MAR03116 (EC 4.2.1.17), encoded by HADHA and EHHADH and ECHS1.
- 3-hydroxyoctadecanoyl-CoA + NAD+ -> 3-oxooctadecanoyl-CoA + H+ + NADH in the mitochondria. MAR03117 (EC 1.1.1.35, 1.1.1.211), encoded by HSD17B10 and HADHA and HADH.
- 3-oxooctadecanoyl-CoA + CoA -> acetyl-CoA + palmitoyl-CoA in the mitochondria. MAR03118 (EC 2.3.1.16, 1.1.1.211), encoded by HADHA and HADHB and ACAA2.
- FAD + palmitoyl-CoA -> (2E)-hexadecenoyl-CoA + FADH2 in the mitochondria. MAR03121 (EC 1.3.8.7, 1.3.8.8, 1.3.8.9, 1.3.99.-), encoded by ACADVL or ACADL or ACADM or ACAD9. PMID 13295225, 1540149.
- (2E)-hexadecenoyl-CoA + H2O -> (S)-3-hydroxyhexadecanoyl-CoA in the mitochondria. MAR03122 (EC 4.2.1.17), encoded by HADHA and EHHADH and ECHS1. PMID 8012501, 8188243, 1550553.
- (S)-3-hydroxyhexadecanoyl-CoA + NAD+ -> 3-oxopalmitoyl-CoA + H+ + NADH in the mitochondria. MAR03123 (EC 1.1.1.35, 1.1.1.211), encoded by HSD17B10 and HADHA and HADH. PMID 10231530, 10329704, 1550553, 1651711, 7150615, 8188243, 8687463, 9553139.
- 3-oxopalmitoyl-CoA + CoA -> acetyl-CoA + myristoyl-CoA in the mitochondria. MAR03125 (EC 2.3.1.16, 1.1.1.211), encoded by HADHA and HADHB and ACAA2. PMID 10706581, 1121274, 1679347, 3194209, 6378901, 8241273.
- FAD + myristoyl-CoA -> (2E)-tetradecenoyl-CoA + FADH2 in the mitochondria. MAR03128 (EC 1.3.8.7, 1.3.8.8, 1.3.8.9, 1.3.99.-), encoded by ACADVL or ACADL or ACADM or ACAD9. PMID 13295225, 1540149.
- (2E)-tetradecenoyl-CoA + H2O -> (S)-3-hydroxytetradecanoyl-CoA in the mitochondria. MAR03129 (EC 4.2.1.17), encoded by HADHA and EHHADH and ECHS1. PMID 8012501, 8188243, 1550553.
- (S)-3-hydroxytetradecanoyl-CoA + NAD+ -> 3-oxotetradecanoyl-CoA + H+ + NADH in the mitochondria. MAR03130 (EC 1.1.1.35, 1.1.1.211), encoded by HSD17B10 and HADHA and HADH. PMID 10231530, 10329704, 1550553, 1651711, 7150615, 8188243, 8687463, 9553139, 1550553.
- 3-oxotetradecanoyl-CoA + CoA -> acetyl-CoA + lauroyl-CoA in the mitochondria. MAR03132 (EC 2.3.1.16, 1.1.1.211), encoded by HADHA and HADHB and ACAA2. PMID 1121274, 1679347, 3194209, 6378901, 8241273, 1550553.
- FAD + lauroyl-CoA -> (2E)-dodecenoyl-CoA + FADH2 in the mitochondria. MAR03135 (EC 1.3.8.7, 1.3.8.8, 1.3.8.9, 1.3.99.-), encoded by ACADVL or ACADL or ACADM or ACAD9. PMID 13295225, 1540149.
- (2E)-dodecenoyl-CoA + H2O -> (S)-3-hydroxydodecanoyl-CoA in the mitochondria. MAR03136 (EC 4.2.1.17), encoded by HADHA and EHHADH and ECHS1. PMID 8012501, 8188243, 13295248.
- (S)-3-hydroxydodecanoyl-CoA + NAD+ -> 3-oxododecanoyl-CoA + H+ + NADH in the mitochondria. MAR03137 (EC 1.1.1.35, 1.1.1.211), encoded by HSD17B10 and HADHA and HADH. PMID 10231530, 10329704, 1550553, 1651711, 7150615, 8188243, 8687463, 9553139, 8687463.
- 3-oxododecanoyl-CoA + CoA -> acetyl-CoA + decanoyl-CoA in the mitochondria. MAR03139 (EC 2.3.1.16, 1.1.1.211), encoded by HADHA and HADHB and ACAA2. PMID 1121274, 1679347, 3194209, 6378901, 8241273, 1550553.
- decanoyl-CoA + FAD -> (2E)-decenoyl-CoA + FADH2 in the mitochondria. MAR03142 (EC 1.3.8.7, 1.3.99.-), encoded by ACADM or ACAD9. PMID 13295225, 3597357.
- (2E)-decenoyl-CoA + H2O -> (S)-hydroxydecanoyl-CoA in the mitochondria. MAR03143 (EC 4.2.1.17), encoded by HADHA and EHHADH and ECHS1. PMID 8012501, 8188243, 13295248.
- (S)-hydroxydecanoyl-CoA + NAD+ -> 3-oxodecanoyl-CoA + H+ + NADH in the mitochondria. MAR03144 (EC 1.1.1.35, 1.1.1.211), encoded by HSD17B10 and HADHA and HADH. PMID 10231530, 10329704, 1550553, 1651711, 7150615, 8188243, 8687463, 9553139, 8687463.
- 3-oxodecanoyl-CoA + CoA -> acetyl-CoA + octanoyl-CoA in the mitochondria. MAR03146 (EC 2.3.1.16, 1.1.1.211), encoded by HADHA and HADHB and ACAA2. PMID 1121274, 1679347, 3194209, 6378901, 8241273, 1550553.
- FAD + octanoyl-CoA -> (2E)-octenoyl-CoA + FADH2 in the mitochondria. MAR03149 (EC 1.3.8.7, 1.3.99.-), encoded by ACADM or ACAD9. PMID 13295225, 3597357.
- (2E)-octenoyl-CoA + H2O -> (S)-hydroxyoctanoyl-CoA in the mitochondria. MAR03150 (EC 4.2.1.17), encoded by HADHA and EHHADH and ECHS1. PMID 8012501, 8188243, 13295248.
- (S)-hydroxyoctanoyl-CoA + NAD+ -> 3-oxooctanoyl-CoA + H+ + NADH in the mitochondria. MAR03151 (EC 1.1.1.35, 1.1.1.211), encoded by HSD17B10 and HADHA and HADH. PMID 10231530, 10329704, 1550553, 1651711, 7150615, 8188243, 8687463, 9553139, 8687463.
- 3-oxooctanoyl-CoA + CoA -> acetyl-CoA + hexanoyl-CoA in the mitochondria. MAR03153 (EC 2.3.1.16, 1.1.1.211), encoded by HADHA and HADHB and ACAA2. PMID 1121274, 1679347, 3194209, 6378901, 8241273, 1550553.
- FAD + hexanoyl-CoA -> (2E)-hexenoyl-CoA + FADH2 in the mitochondria. MAR03156 (EC 1.3.8.5), encoded by ACADSB. PMID 13295225, 3597357. Closed in the default model.
- (2E)-hexenoyl-CoA + H2O -> (S)-hydroxyhexanoyl-CoA in the mitochondria. MAR03157 (EC 4.2.1.17), encoded by HADHA and EHHADH and ECHS1. PMID 8012501, 8188243, 13295248.
- (S)-hydroxyhexanoyl-CoA + NAD+ -> 3-oxohexanoyl-CoA + H+ + NADH in the mitochondria. MAR03158 (EC 1.1.1.35, 1.1.1.211), encoded by HSD17B10 and HADHA and HADH. PMID 10231530, 10329704, 1550553, 1651711, 7150615, 8188243, 8687463, 9553139, 8687463.
- 3-oxohexanoyl-CoA + CoA -> acetyl-CoA + butyryl-CoA in the mitochondria. MAR03160 (EC 2.3.1.16, 1.1.1.211), encoded by HADHA and HADHB and ACAA2. PMID 10806397, 1121274, 1679347, 1735445, 1979337, 2048733, 3194209, 6378901, 8241273, 1550553.
- (9E)-tetradecenoyl-CoA + 6 CoA + 5 FAD + 6 H2O + 6 NAD+ -> 7 acetyl-CoA + 5 FADH2 + 6 H+ + 6 NADH in the mitochondria. MAR03398 (EC 4.2.1.17, 1.1.1.35, 1.1.1.211, 1.3.8.7, 1.3.8.8, 1.3.8.9, 2.3.1.16), encoded by ACAA1 or HSD17B10 or ACADVL or HADHA or ACADL or ACADM or ECHS1 or HADHB or HADH or ACAA2 or ACAD9.
- (13Z)-octadecenoyl-CoA + 8 CoA + 7 FAD + 8 H2O + 8 NAD+ -> 9 acetyl-CoA + 7 FADH2 + 8 H+ + 8 NADH in the mitochondria. MAR03406 (EC 4.2.1.17, 1.1.1.35, 1.1.1.211, 1.3.8.7, 1.3.8.8, 1.3.8.9, 2.3.1.16), encoded by ACAA1 or HSD17B10 or ACADVL or HADHA or ACADL or ACADM or ECHS1 or HADHB or HADH or ACAA2 or ACAD9.
- (9E)-octadecenoyl-CoA + 8 CoA + 7 FAD + 8 H2O + 8 NAD+ -> 9 acetyl-CoA + 7 FADH2 + 8 H+ + 8 NADH in the mitochondria. MAR03407 (EC 4.2.1.17, 1.1.1.35, 1.1.1.211, 1.3.8.7, 1.3.8.8, 1.3.8.9, 2.3.1.16), encoded by ACAA1 or HSD17B10 or ACADVL or HADHA or ACADL or ACADM or ECHS1 or HADHB or HADH or ACAA2 or ACAD9.
- (7Z)-octadecenoyl-CoA + 8 CoA + 7 FAD + 8 H2O + 8 NAD+ -> 9 acetyl-CoA + 7 FADH2 + 8 H+ + 8 NADH in the mitochondria. MAR03408 (EC 4.2.1.17, 1.1.1.35, 1.1.1.211, 1.3.8.7, 1.3.8.8, 1.3.8.9, 2.3.1.16), encoded by ACAA1 or HSD17B10 or ACADVL or HADHA or ACADL or ACADM or ECHS1 or HADHB or HADH or ACAA2 or ACAD9.
- (6Z,9Z)-octadecadienoyl-CoA + 8 CoA + 6 FAD + 8 H2O + 8 NAD+ -> 9 acetyl-CoA + 6 FADH2 + 8 H+ + 8 NADH in the mitochondria. MAR03409 (EC 4.2.1.17, 1.1.1.35, 1.1.1.211, 1.3.8.7, 1.3.8.8, 1.3.8.9, 2.3.1.16), encoded by ACAA1 or HSD17B10 or ACADVL or HADHA or ACADL or ACADM or ECHS1 or HADHB or HADH or ACAA2 or ACAD9.
- 9-eicosenoyl-CoA + 9 CoA + 8 FAD + 9 H2O + 9 NAD+ -> 10 acetyl-CoA + 8 FADH2 + 9 H+ + 9 NADH in the mitochondria. MAR03411 (EC 4.2.1.17, 1.1.1.35, 1.1.1.211, 1.3.8.7, 1.3.8.8, 1.3.8.9, 2.3.1.16), encoded by ACAA1 or HSD17B10 or ACADVL or HADHA or ACADL or ACADM or ECHS1 or HADHB or HADH or ACAA2 or ACAD9.
- (8Z,11Z)-eicosadienoyl-CoA + 9 CoA + 7 FAD + 9 H2O + 9 NAD+ -> 10 acetyl-CoA + 7 FADH2 + 9 H+ + 9 NADH in the mitochondria. MAR03413 (EC 4.2.1.17, 1.1.1.35, 1.1.1.211, 1.3.8.7, 1.3.8.8, 1.3.8.9, 2.3.1.16), encoded by ACAA1 or HSD17B10 or ACADVL or HADHA or ACADL or ACADM or ECHS1 or HADHB or HADH or ACAA2 or ACAD9.
- (5Z,8Z,11Z)-eicosatrienoyl-CoA + 9 CoA + 6 FAD + 9 H2O + 9 NAD+ -> 10 acetyl-CoA + 6 FADH2 + 9 H+ + 9 NADH in the mitochondria. MAR03414 (EC 4.2.1.17, 1.1.1.35, 1.1.1.211, 1.3.8.7, 1.3.8.8, 1.3.8.9, 2.3.1.16), encoded by ACAA1 or HSD17B10 or ACADVL or HADHA or ACADL or ACADM or ECHS1 or HADHB or HADH or ACAA2 or ACAD9.
- (11Z)-docosenoyl-CoA + 10 CoA + 9 FAD + 10 H2O + 10 NAD+ -> 11 acetyl-CoA + 9 FADH2 + 10 H+ + 10 NADH in the mitochondria. MAR03416 (EC 4.2.1.17, 1.1.1.35, 1.1.1.211, 1.3.8.7, 1.3.8.8, 1.3.8.9, 2.3.1.16), encoded by ACAA1 or HSD17B10 or ACADVL or HADHA or ACADL or ACADM or ECHS1 or HADHB or HADH or ACAA2 or ACAD9.
- (7Z,10Z,13Z,16Z)-docosatetraenoyl-CoA + 10 CoA + 6 FAD + 10 H2O + 10 NAD+ -> 11 acetyl-CoA + 6 FADH2 + 10 H+ + 10 NADH in the mitochondria. MAR03421 (EC 4.2.1.17, 1.1.1.35, 1.1.1.211, 1.3.8.7, 1.3.8.8, 1.3.8.9, 2.3.1.16), encoded by ACAA1 or HSD17B10 or ACADVL or HADHA or ACADL or ACADM or ECHS1 or HADHB or HADH or ACAA2 or ACAD9.
- (4Z,7Z,10Z,13Z,16Z)-docosapentaenoyl-CoA + 10 CoA + 5 FAD + 10 H2O + 10 NAD+ -> 11 acetyl-CoA + 5 FADH2 + 10 H+ + 10 NADH in the mitochondria. MAR03422 (EC 4.2.1.17, 1.1.1.35, 1.1.1.211, 1.3.8.7, 1.3.8.8, 1.3.8.9, 2.3.1.16), encoded by ACAA1 or HSD17B10 or ACADVL or HADHA or ACADL or ACADM or ECHS1 or HADHB or HADH or ACAA2 or ACAD9.
- (11Z,14Z)-eicosadienoyl-CoA + 9 CoA + 7 FAD + 9 H2O + 9 NAD+ -> 10 acetyl-CoA + 7 FADH2 + 9 H+ + 9 NADH in the mitochondria. MAR03423 (EC 4.2.1.17, 1.1.1.35, 1.1.1.211, 1.3.8.7, 1.3.8.8, 1.3.8.9, 2.3.1.16), encoded by ACAA1 or HSD17B10 or ACADVL or HADHA or ACADL or ACADM or ECHS1 or HADHB or HADH or ACAA2 or ACAD9.
- (13Z,16Z)-docosadienoyl-CoA + 10 CoA + 8 FAD + 10 H2O + 10 NAD+ -> 11 acetyl-CoA + 8 FADH2 + 10 H+ + 10 NADH in the mitochondria. MAR03424 (EC 4.2.1.17, 1.1.1.35, 1.1.1.211, 1.3.8.7, 1.3.8.8, 1.3.8.9, 2.3.1.16), encoded by ACAA1 or HSD17B10 or ACADVL or HADHA or ACADL or ACADM or ECHS1 or HADHB or HADH or ACAA2 or ACAD9.
- 10,13,16-docosatrienoyl-CoA + 10 CoA + 7 FAD + 10 H2O + 10 NAD+ -> 11 acetyl-CoA + 7 FADH2 + 10 H+ + 10 NADH in the mitochondria. MAR03425 (EC 4.2.1.17, 1.1.1.35, 1.1.1.211, 1.3.8.7, 1.3.8.8, 1.3.8.9, 2.3.1.16), encoded by ACAA1 or HSD17B10 or ACADVL or HADHA or ACADL or ACADM or ECHS1 or HADHB or HADH or ACAA2 or ACAD9.
- 8 CoA + 5 FAD + 8 H2O + linolenoyl-CoA + 8 NAD+ -> 9 acetyl-CoA + 5 FADH2 + 8 H+ + 8 NADH in the mitochondria. MAR03426 (EC 4.2.1.17, 1.1.1.35, 1.1.1.211, 1.3.8.7, 1.3.8.8, 1.3.8.9, 2.3.1.16), encoded by ACAA1 or HSD17B10 or ACADVL or HADHA or ACADL or ACADM or ECHS1 or HADHB or HADH or ACAA2 or ACAD9.
- (6Z,9Z,12Z,15Z)-octadecatetraenoyl-CoA + 8 CoA + 4 FAD + 8 H2O + 8 NAD+ -> 9 acetyl-CoA + 4 FADH2 + 8 H+ + 8 NADH in the mitochondria. MAR09719 (EC 4.2.1.17, 1.1.1.35, 1.1.1.211, 1.3.8.7, 1.3.8.8, 1.3.8.9, 2.3.1.16), encoded by ACAA1 or HSD17B10 or ACADVL or HADHA or ACADL or ACADM or ECHS1 or HADHB or HADH or ACAA2 or ACAD9.
- (8Z,11Z,14Z,17Z)-eicosatetraenoyl-CoA + 9 CoA + 5 FAD + 9 H2O + 9 NAD+ -> 10 acetyl-CoA + 5 FADH2 + 9 H+ + 9 NADH in the mitochondria. MAR03427 (EC 4.2.1.17, 1.1.1.35, 1.1.1.211, 1.3.8.7, 1.3.8.8, 1.3.8.9, 2.3.1.16), encoded by ACAA1 or HSD17B10 or ACADVL or HADHA or ACADL or ACADM or ECHS1 or HADHB or HADH or ACAA2 or ACAD9.
- (5Z,8Z,11Z,14Z,17Z)-eicosapentaenoyl-CoA + 9 CoA + 4 FAD + 9 H2O + 9 NAD+ -> 10 acetyl-CoA + 4 FADH2 + 9 H+ + 9 NADH in the mitochondria. MAR03428 (EC 4.2.1.17, 1.1.1.35, 1.1.1.211, 1.3.8.7, 1.3.8.8, 1.3.8.9, 2.3.1.16), encoded by ACAA1 or HSD17B10 or ACADVL or HADHA or ACADL or ACADM or ECHS1 or HADHB or HADH or ACAA2 or ACAD9.
- (7Z,10Z,13Z,16Z,19Z)-docosapentaenoyl-CoA + 10 CoA + 5 FAD + 10 H2O + 10 NAD+ -> 11 acetyl-CoA + 5 FADH2 + 10 H+ + 10 NADH in the mitochondria. MAR03429 (EC 4.2.1.17, 1.1.1.35, 1.1.1.211, 1.3.8.7, 1.3.8.8, 1.3.8.9, 2.3.1.16), encoded by ACAA1 or HSD17B10 or ACADVL or HADHA or ACADL or ACADM or ECHS1 or HADHB or HADH or ACAA2 or ACAD9.
- (4Z,7Z,10Z,13Z,16Z,19Z)-docosahexaenoyl-CoA + 10 CoA + 4 FAD + 10 H2O + 10 NAD+ -> 11 acetyl-CoA + 4 FADH2 + 10 H+ + 10 NADH in the mitochondria. MAR03430 (EC 4.2.1.17, 1.1.1.35, 1.1.1.211, 1.3.8.7, 1.3.8.8, 1.3.8.9, 2.3.1.16), encoded by ACAA1 or HSD17B10 or ACADVL or HADHA or ACADL or ACADM or ECHS1 or HADHB or HADH or ACAA2 or ACAD9.
- (11Z,14Z,17Z)-eicosatrienoyl-CoA + 9 CoA + 6 FAD + 9 H2O + 9 NAD+ -> 10 acetyl-CoA + 6 FADH2 + 9 H+ + 9 NADH in the mitochondria. MAR03431 (EC 4.2.1.17, 1.1.1.35, 1.1.1.211, 1.3.8.7, 1.3.8.8, 1.3.8.9, 2.3.1.16), encoded by ACAA1 or HSD17B10 or ACADVL or HADHA or ACADL or ACADM or ECHS1 or HADHB or HADH or ACAA2 or ACAD9.
- 13,16,19-docosatrienoyl-CoA + 10 CoA + 7 FAD + 10 H2O + 10 NAD+ -> 11 acetyl-CoA + 7 FADH2 + 10 H+ + 10 NADH in the mitochondria. MAR03432 (EC 4.2.1.17, 1.1.1.35, 1.1.1.211, 1.3.8.7, 1.3.8.8, 1.3.8.9, 2.3.1.16), encoded by ACAA1 or HSD17B10 or ACADVL or HADHA or ACADL or ACADM or ECHS1 or HADHB or HADH or ACAA2 or ACAD9.
- 10,13,16,19-docosatetraenoyl-CoA + 10 CoA + 6 FAD + 10 H2O + 10 NAD+ -> 11 acetyl-CoA + 6 FADH2 + 10 H+ + 10 NADH in the mitochondria. MAR03433 (EC 4.2.1.17, 1.1.1.35, 1.1.1.211, 1.3.8.7, 1.3.8.8, 1.3.8.9, 2.3.1.16), encoded by ACAA1 or HSD17B10 or ACADVL or HADHA or ACADL or ACADM or ECHS1 or HADHB or HADH or ACAA2 or ACAD9.

Genes: ACADVL, ACADL, ACADM, ACAD9, HADHA, EHHADH, ECHS1, HSD17B10, HADH, HADHB, ACAA2, ACADSB, ACAA1